626522.11 (emmamglass/ProbioticsAndWomensHealth): Pentose and glucuronate interconversions
Organism: Alloprevotella tannerae ATCC 51259
3 reactions and 2 genes.
The model file names no subsystems; reactions are grouped by the subsystem or pathway that their identifiers have in BiGG, VMH, KEGG or MetaCyc, so a group may be only a fragment of its pathway.
Gene identifiers with a prefix, such as pit:PIN17_A0151, appear to be sequence matches in KEGG and can belong to other species.

reaction | equation | compartment | EC | gene rule | PMID
CTP:D-ribitol-5-phosphate cytidylyltransferase | Ribitol 5-phosphate + CTP ⇌ CDP-ribitol + PPi | cytosol | 2.7.7.40 | pit:PIN17_A0151 or bdo:EL88_23930 | -
D-Ribitol-5-phosphate:NADP+ 2-oxidoreductase | NADP + Ribitol 5-phosphate ⇌ NADPH + H+ + D-Ribulose5-phosphate | cytosol | 1.1.1.137, 1.1.1.405 | bdo:EL88_23930 | -
GALU | UTP + Glucose-1-phosphate ⇌ PPi + UDP-glucose | cytosol | 2.7.7.9 | - | -

Genes: pit:PIN17_A0151, bdo:EL88_23930